A KEGG organism pathway
Organism: Klebsiella pneumoniae 30660/NJST258_1 (Prokaryotes > Bacteria > Enterobacteria > Klebsiella)
The steps and any description are KEGG's general ones. This genome's genes are matched to them by orthology.

Interactions and regulation (reference wiring, genes placed by orthology)
Key: -> activation, -| inhibition, => induced expression, =| repressed expression, --- binding, -+- dissociation, ..> indirect effect, -/- lost interaction, ... state change.
Maltose -> KPNJ1_05169 [malE]
D-Ribose -> KPNJ1_03939 [rbsB]/KPNJ1_05449 [rbsB]
D-Galactose -> KPNJ1_01768 [mglB]
Dipeptide -> KPNJ1_00224 [dppA]/KPNJ1_02560 [dppA]

Genes
KPNJ1_05169: Maltose/maltodextrin-binding protein [K10108]
KPNJ1_03939: D-ribose-binding protein [K10439]
KPNJ1_05449: D-ribose-binding protein [K10439]
KPNJ1_01768: D-galactose-binding protein [K10540]
KPNJ1_00224: Dipeptide-binding protein [K12368]
KPNJ1_02560: Dipeptide-binding protein [K12368]

The pathway described above: Bacterial chemotaxis - Klebsiella pneumoniae 30660/NJST258_1
KEGG pathway kpa02030
Class: Cellular Processes > Cell motility
